Phenylalanine, tyrosine and tryptophan biosynthesis in Heyndrickxia coagulans DSM 1 = ATCC 7050
Subsystem of KBase model GCF_000832905.1, a genome-scale metabolic model of Heyndrickxia coagulans DSM 1 = ATCC 7050. It holds 19 reactions and 18 genes.
The model file names no subsystems; reactions are grouped by the subsystem or pathway that their identifiers have in BiGG, VMH, KEGG or MetaCyc, so a group may be only a fragment of its pathway.

reaction | equation | compartment | EC | gene rule | PMID
rxn01739_c0: ATP:shikimate 3-phosphotransferase | ATP + Shikimate <=> ADP + H+ + 3-phosphoshikimate | cytosol | 2.7.1.71 | BF29_RS03710 | -
rxn02476_c0: Phosphoenolpyruvate:3-phosphoshikimate 5-O-(1-carboxyvinyl)-transferase | Phosphoenolpyruvate + 3-phosphoshikimate <=> Phosphate + 5-O--1-Carboxyvinyl-3-phosphoshikimate | cytosol | 2.5.1.19 | aroA [BF29_RS03025] | -
rxn01255_c0: 5-O-(1-Carboxyvinyl)-3-phosphoshikimate phosphate-lyase (chorismate-forming) | 5-O--1-Carboxyvinyl-3-phosphoshikimate => Phosphate + Chorismate | cytosol | 4.2.3.5 | aroC [BF29_RS03050] | -
rxn00727_c0: Chorismate pyruvate-lyase (amino-accepting) | L-Glutamine + Chorismate => Pyruvate + L-Glutamate + H+ + Anthranilate | cytosol | 4.1.3.27 | trpE [BF29_RS07395] and BF29_RS07390 | -
rxn00791_c0: N-(5-Phospho-D-ribosyl)anthranilate:pyrophosphate phosphoribosyl-transferase | Anthranilate + PRPP => PPi + H+ + N-5-phosphoribosyl-anthranilate | cytosol | 2.4.2.18 | trpD [BF29_RS07385] | -
rxn02508_c0: N-(5-Phospho-beta-D-ribosyl)anthranilate ketol-isomerase | N-5-phosphoribosyl-anthranilate => 1-(2-carboxyphenylamino)-1-deoxyribulose 5-phosphate | cytosol | 5.3.1.24 | - | -
rxn02507_c0: 1-(2-Carboxyphenylamino)-1-deoxy-D-ribulose-5-phosphate carboxy-lyase(cyclizing) | H+ + 1-(2-carboxyphenylamino)-1-deoxyribulose 5-phosphate => H2O + CO2 + Indoleglycerol phosphate | cytosol | 4.1.1.48 | trpCF [BF29_RS07380] | -
rxn01682_c0: (1S,2R)-1-C-(indol-3-yl)glycerol 3-phosphate D-glyceraldehyde-3-phosphate-lyase | Indoleglycerol phosphate <=> Glyceraldehyde3-phosphate + indol | cytosol | 4.1.2.8, 4.2.1.20 | trpB [BF29_RS07375] and trpA [BF29_RS07370] | -
rxn00474_c0: L-serine hydro-lyase (adding indole; L-tryptophan-forming) | L-Serine + indol => H2O + L-Tryptophan | cytosol | 4.2.1.122, 4.2.1.20 | trpB [BF29_RS07375] and trpA [BF29_RS07370] | -
rxn01256_c0: Chorismate pyruvatemutase | Chorismate => Prephenate | cytosol | 5.4.99.5 | aroH [BF29_RS03040] | -
rxn01268_c0: Prephenate:NAD+ oxidoreductase(decarboxylating) | NAD + Prephenate => NADH + CO2 + p-hydroxyphenylpyruvate | cytosol | 1.3.1.12 | BF29_RS03030 | -
rxn01269_c0: Prephenate:NADP+ oxidoreductase(decarboxylating) | NADP + Prephenate => NADPH + CO2 + p-hydroxyphenylpyruvate | cytosol | 1.3.1.13 | BF29_RS03030 | -
rxn01000_c0: prephenate hydro-lyase (decarboxylating; phenylpyruvate-forming) | H+ + Prephenate => H2O + CO2 + Phenylpyruvate | cytosol | 4.2.1.51, 4.2.1.91 | pheA [BF29_RS04575] | -
rxn01270_c0: L-arogenate:2-oxoglutarate aminotransferase | Oxaloacetate + Pretyrosine <=> L-Aspartate + Prephenate | cytosol | 2.6.1.57, 2.6.1.78 | BF29_RS15095 or hisC [BF29_RS03035] | -
rxn00726_c0: chorismate pyruvate-lyase (amino-accepting; anthranilate-forming) | NH3 + Chorismate => H2O + Pyruvate + H+ + Anthranilate | cytosol | 4.1.3.27 | trpE [BF29_RS07395] and BF29_RS07390 | -
rxn01740_c0: Shikimate:NADP+ 3-oxidoreductase | NADP + Shikimate <=> NADPH + H+ + 3-Dehydroshikimate | cytosol | 1.1.1.25, 1.1.1.282 | aroE [BF29_RS04095] | -
rxn01332_c0: Phosphoenolpyruvate:D-erythrose-4-phosphate C-(1-carboxyvinyl)transferase (phosphate hydrolysing, 2-carboxy-2-oxoethyl-forming) | H2O + Phosphoenolpyruvate + D-Erythrose4-phosphate => Phosphate + DAHP | cytosol | 2.5.1.54, 4.1.2.15 | BF29_RS05515 | -
rxn02212_c0: 2-Dehydro-3-deoxy-D-arabino-heptonate 7-phosphate phosphate-lyase (cyclyzing) | DAHP => Phosphate + 5-Dehydroquinate | cytosol | 4.2.3.4 | aroB [BF29_RS03045] | -
rxn02213_c0: 3-Dehydroquinate hydro-lyase | 5-Dehydroquinate => H2O + 3-Dehydroshikimate | cytosol | 4.2.1.10 | aroQ [BF29_RS03630] | -

Genes: trpB, trpA, BF29_RS03710, BF29_RS03030, aroB, trpE, BF29_RS07390, aroH, aroE, pheA, aroC, BF29_RS15095, hisC, trpD, aroA, aroQ, BF29_RS05515, trpCF